One subsystem of UTI89 (PaulineGHG/aucomana), a genome-scale metabolic model of an organism or community that the file does not name: 3 reactions and 5 genes.

- D-ribulose 5-phosphate <-> D-xylulose 5-phosphate in the cytosol. D-ribulose-5-phosphate 3-epimerase, encoded by UTI89_C4681 and UTI89_C3884.
- D-sedoheptulose 7-phosphate + D-glyceraldehyde 3-phosphate <-> D-ribose 5-phosphate + D-xylulose 5-phosphate in the cytosol. transketolase II, encoded by (UTI89_C3323) or (UTI89_C4400 and UTI89_C2789).
- D-erythrose 4-phosphate + D-xylulose 5-phosphate <-> β-D-fructofuranose 6-phosphate + D-glyceraldehyde 3-phosphate in the cytosol. transketolase II, encoded by (UTI89_C3323) or (UTI89_C4400 and UTI89_C2789).

Subsystem: pentose phosphate pathway (partial)